One subsystem of AGORA2 Streptococcus parauberis KCTC 11537, a genome-scale metabolic model of Streptococcus parauberis KCTC 11537, version 2.01: 5 reactions and 4 genes.

1. Glycerone Phosphate Phosphohydrolase (Fostamatinib)
   O2 [extracellular space] + R788 (Fostamatinib) [extracellular space] → Carbon dioxide [extracellular space] + proton [cytosol] + hydrogenphosphate [cytosol] + R406 [extracellular space]
   Genes: 936154.3.1933.peg

2. Chloramphenicol Microbiota nitroreduction
   Chloramphenicol + proton + Nicotinamide adenine dinucleotide phosphate - reduced ⇌ Water + Nicotinamide adenine dinucleotide phosphate + Nitrosochloramphenicol  (cytosol)
   Genes: 936154.3.1065.peg or 936154.3.383.peg

3. Clonazepam Microbiota nitroreduction
   Clonazepam + 3 proton + 3 Nicotinamide adenine dinucleotide phosphate - reduced ⇌ 7-Aminoclonazepam + 2 Water + 3 Nicotinamide adenine dinucleotide phosphate  (cytosol)
   Genes: 936154.3.1065.peg or 936154.3.383.peg

4. Cytidine Deaminase (Gemcitabine)
   Gemcitabine + Water + proton → 2,2-Difluorodeoxyuridine + Ammonium  (cytosol)
   Genes: 936154.3.895.peg

5. Nitrazepam Microbiota nitroreduction
   3 proton + 3 Nicotinamide adenine dinucleotide phosphate - reduced + Nitrazepam, Benzalin, Neozepam ⇌ 7-Amino Nitrozepam + 2 Water + 3 Nicotinamide adenine dinucleotide phosphate  (cytosol)
   Genes: 936154.3.1065.peg or 936154.3.383.peg

Genes: 936154.3.1933.peg, 936154.3.1065.peg, 936154.3.383.peg, 936154.3.895.peg

Subsystem: Drug metabolism